Nucleotide interconversion in Salmonella enterica subsp enterica serovar Agona str 04 O 05
Subsystem of AGORA2 Salmonella enterica subsp enterica serovar Agona str 04 O 05, a genome-scale metabolic model of Salmonella enterica subsp enterica serovar Agona str 04 O 05, version 2.01. It holds 84 reactions and 68 genes.

reaction | equation | compartment | EC | gene rule | PMID
2,3-Cyclic UMP 3-nucleotidohydrolase | 2,3-cyclic UMP(1-) + H2O → 3-UMP(2-) + H+ | cytosol | 3.1.4.16 | SA04_RS21850 or WP_000589380.1 | -
2,3-Cyclic CMP 3-nucleotidohydrolase | 2,3-Cyclic CMP + H2O → 3-cmp + H+ | cytosol | 3.1.4.16 | SA04_RS21850 or WP_000589380.1 | -
2,3-Cyclic AMP 3-nucleotidohydrolase | 2,3-Cyclic AMP + H2O → 3-AMP(2-) + H+ | cytosol | 3.1.4.16 | SA04_RS21850 or WP_000589380.1 | -
2,3-Cyclic GMP 3-nucleotidohydrolase | 2,3-Cyclic GMP + H2O → 3-GMP + H+ | cytosol | 3.1.4.16 | WP_000589380.1 or SA04_RS21850 | -
Adenylate Kinase | AMP + ATP ⇌ 2 ADP | cytosol | 2.7.4.3 | 1265657.3.2012_17.peg | -
adenylate kinase (Inorganic triphosphate) | AMP + triphosphate(5-) ⇌ ADP + Diphosphate | cytosol | 2.7.4.3 | SA04_RS16110 or WP_001220237.1 | -
Adentylate Kinase (GTP) | AMP + GTP ⇌ ADP + GDP | cytosol | 2.7.4.10, 2.7.4.4 | 1265657.3.2012_17.peg | -
Adenylate Cyclase | ATP → 3,5-cyclic AMP(1-) + Diphosphate | cytosol | 4.6.1.1 | (SA04_RS26155 or SA04_RS11825 or WP_000281716.1) or (SA04_RS26155 or WP_000281716.1 or SA04_RS11825) | -
3, 5-Cyclic-Nucleotide Phosphodiesterase | 3,5-cyclic AMP(1-) + H2O → AMP + H+ | cytosol | 3.1.4.17, 3.1.4.53 | SA04_RS23540 | -
ADPribose Diphosphatase | ADPribose + H2O → AMP + 2 H+ + alpha-D-Ribose 5-phosphate | cytosol | 3.6.1.13 | SA04_RS23550 | -
AMP nucleosidase | AMP + H2O → Adenine + alpha-D-Ribose 5-phosphate | cytosol | 3.2.2.4 | SA04_RS19510 or WP_000428200.1 | -
Purine-Nucleoside Phosphorylase (Adenosine) | Adenosine + phosphate ⇌ Adenine + alpha-D-Ribose 1-phosphate | cytosol | 2.4.2.1 | SA04_RS22715 or SA04_RS27150 or (WP_000224864.1 or WP_001119748.1) | -
Purine-Nucleoside Phosphorylase (Xanthosine) | phosphate + xanthosine ⇌ alpha-D-Ribose 1-phosphate + Xanthine | cytosol | 2.4.2.-, 2.4.2.1 | SA04_RS22715 or SA04_RS27150 or (WP_001119748.1 or WP_000224864.1) | -
Ap4A hydrolase | P(1),P(4)-bis(5-adenosyl) tetraphosphate(4-) + H2O → 2 ADP + 2 H+ | cytosol | 3.6.1.41 | SA04_RS08720 | -
3, 5-Bisphosphate Nucleotidase | H2O + adenosine 3,5-bismonophosphate(4-) → AMP + phosphate | cytosol | 3.1.3.7, 3.1.3.97 | SA04_RS21855 or WP_001241923.1 | -
3,5-Cyclic-nucleotide 5-nucleotidohydrolase | 3,5-Cyclic nucleotide + H2O ⇌ Nucleoside 5-phosphate | cytosol | - | SA04_RS23540 | -
ATPcytidine 5-Phosphotransferase | ATP + Cytidine → ADP + CMP + H+ | cytosol | 2.7.1.213, 2.7.1.48 | SA04_RS18905 or WP_000132082.1 or (SA04_RS07875 or WP_000806795.1) | -
cytidine kinase (GTP) | Cytidine + GTP → CMP + GDP + H+ | cytosol | 2.7.1.213, 2.7.1.48 | SA04_RS18905 or WP_000132082.1 or (SA04_RS07875 or WP_000806795.1) | -
Cytidylate Kinase (CMP) | ATP + CMP ⇌ ADP + CDP | cytosol | 2.7.4.14, 2.7.4.25 | WP_000125007.1 or SA04_RS17485 | -
adenylate kinase (CTP) | AMP + CTP ⇌ ADP + CDP | cytosol | - | 1265657.3.2012_17.peg | -
Nucleoside-Diphosphate Kinase (ATP:CDP) | ATP + CDP ⇌ ADP + CTP | cytosol | 2.7.4.6 | SA04_RS23135 or WP_000963846.1 | -
dCTP deaminase | CTP + H2O + H+ → Ammonium + UTP | cytosol | 3.5.4.13 | WP_001234783.1 or SA04_RS18910 | -
CTP Synthase (NH3) | ATP + Ammonium + UTP → ADP + CTP + 2 H+ + phosphate | cytosol | 6.3.4.2 | SA04_RS07720 or (SA04_RS12225 or WP_000207646.1) | -
ribonucleoside-triphosphate reductase (CTP) | CTP + Reduced thioredoxin → dCTP + H2O + Oxidized thioredoxin | cytosol | 1.17.4.2 | SA04_RS22090 | -
adenylate kinase (dCTP) | AMP + dCTP ⇌ ADP + dCDP | cytosol | - | 1265657.3.2012_17.peg | -
Cytidylate Kinase (dCMP) | ATP + dCMP ⇌ ADP + dCDP | cytosol | 2.7.4.13, 2.7.4.14, 2.7.4.25 | WP_000125007.1 or SA04_RS17485 | -
Nucleoside-Diphosphate Kinase (ATP:dCDP) | ATP + dCDP ⇌ ADP + dCTP | cytosol | 2.7.4.6 | SA04_RS23135 or WP_000963846.1 | -
dCTP deaminase | dCTP + H2O + H+ → dUTP + Ammonium | cytosol | 3.5.4.13 | WP_001234783.1 or SA04_RS18910 | -
adenylate kinase (dUTP) | AMP + dUTP ⇌ ADP + dUDP | cytosol | - | 1265657.3.2012_17.peg | -
Nucleoside-Diphosphate Kinase (ATP:dUDP) | ATP + dUDP ⇌ ADP + dUTP | cytosol | 2.7.4.6 | SA04_RS23135 or WP_000963846.1 | -
ATP:dUMP Phosphotransferase | ATP + dUMP ⇌ ADP + dUDP | cytosol | 3.2.1.18 | SA04_RS21245 or WP_000046966.1 | -
UTPcytidine 5-phosphotransferase | Cytidine + UTP → CMP + H+ + UDP | cytosol | 2.7.1.48 | SA04_RS18905 or WP_000132082.1 or (SA04_RS07875 or WP_000806795.1) | -
Nucleoside-Diphosphate Kinase (ATP:UDP) | ATP + UDP ⇌ ADP + UTP | cytosol | 2.7.4.6 | 1265657.3.3576_16.peg | -
ribonucleoside-triphosphate reductase (UTP) | Reduced thioredoxin + UTP → dUTP + H2O + Oxidized thioredoxin | cytosol | 1.17.4.2 | SA04_RS22090 | -
Uridine triphosphate:AMP phosphotransferase | AMP + UTP ⇌ ADP + UDP | cytosol | 2.7.4.10 | 1265657.3.2012_17.peg | -
Ribonucleoside-Diphosphate Reductase (CDP) | CDP + Reduced thioredoxin → dCDP + H2O + Oxidized thioredoxin | cytosol | 1.17.4.1 | SA04_RS12745 or (SA04_RS10665 and SA04_RS10660 and SA04_RS10670) or SA04_RS12750 | -
Deoxyguanylate Kinase (dGMP:ATP) | ATP + dGMP ⇌ ADP + dGDP | cytosol | 2.7.4.12, 2.7.4.13, 2.7.4.8 | (WP_000046966.1 or SA04_RS21245) or (SA04_RS21245 or WP_000046966.1) | -
adenylate kinase (dGTP) | AMP + dGTP ⇌ ADP + dGDP | cytosol | - | 1265657.3.2012_17.peg | -
Nucleoside-Diphosphate Kinase (ATP:dGDP) | ATP + dGDP ⇌ ADP + dGTP | cytosol | 2.7.4.6 | SA04_RS23135 or WP_000963846.1 | -
Deoxyuridine Kinase (ATP:Deoxyuridine) | ATP + Deoxyuridine → ADP + dUMP + H+ | cytosol | 2.7.1.145, 2.7.1.21 | (WP_000068097.1 or SA04_RS16160) or WP_001173663.1 | -
Thymidylate Synthase | dUMP + 5,10-Methylenetetrahydrofolate → 7,8-Dihydrofolate + dTMP | cytosol | 2.1.1.45 | 1265657.3.199_20.peg | -
DTMP Kinase | ATP + dTMP → ADP + dTDP | cytosol | 2.7.4.12, 2.7.4.13, 2.7.4.9 | SA04_RS18560 or WP_000535396.1 | -
adenylate kinase (dTTP) | AMP + dTTP ⇌ ADP + dTDP | cytosol | - | 1265657.3.2012_17.peg | -
Nucleoside-Diphosphate Kinase (ATP:dTDP) | ATP + dTDP ⇌ ADP + dTTP | cytosol | 2.7.4.6 | SA04_RS23135 or WP_000963846.1 | -
Deoxyuridine Phosphorylase | Deoxyuridine + phosphate ⇌ 2-Deoxy-D-ribose 1-phosphate + uracil | cytosol | 2.4.2.1, 2.4.2.2, 2.4.2.3, 2.4.2.4 | SA04_RS22715 or (WP_000224864.1 or WP_001119748.1) | -
guanosine-5-triphosphate,3-diphosphate diphosphatase | Guanosine 3-diphosphate 5-triphosphate + H2O → H+ + phosphate + Guanosine 3,5-bis(diphosphate) | cytosol | 3.6.1.40 | WP_001089447.1 or SA04_RS11720 | -
guanosine-3,5-bis(diphosphate) 3-diphosphatase | H2O + Guanosine 3,5-bis(diphosphate) → GDP + Diphosphate | cytosol | 3.1.7.2 | SA04_RS21255 or SA04_RS07775 | -
Inosine hydrolase | H2O + Inosine → Hypoxanthine + D-ribose | cytosol | 3.2.2.8 | SA04_RS23105 | -
Nucleoside-Diphosphate Kinase (ATP:GDP) | ATP + GDP ⇌ ADP + GTP | cytosol | 2.7.4.6 | SA04_RS23135 or WP_000963846.1 | -
Nucleoside-Diphosphate Kinase (ATP:DIDP) | ATP + dIDP ⇌ ADP + dITP(4-) | cytosol | 2.7.4.6 | WP_000963846.1 | -
ATP:nucleoside-phosphate phosphotransferase | ATP + Nucleoside phosphate ⇌ ADP + Nucleoside diphosphate | cytosol | - | SA04_RS21245 or WP_000046966.1 | -
5-Nucleotidase (dAMP) | dAMP(2-) + H2O → 2-deoxyadenosine + phosphate | cytosol | 3.1.3.5, 3.1.3.89 | SA04_RS23020 or SA04_RS16080 or SA04_RS20680 | -
Deoxyadenosine Deaminase | 2-deoxyadenosine + H2O + H+ → Deoxyinosine + Ammonium | cytosol | 3.5.4.4 | WP_000565565.1 or SA04_RS20940 | -
5-Nucleotidase (AMP) | AMP + H2O → Adenosine + phosphate | cytosol | 3.1.3.5 | SA04_RS20680 or SA04_RS16080 or SA04_RS23020 | -
Adenosine Kinase | Adenosine + ATP → ADP + AMP + H+ | cytosol | 2.7.1.20, 2.7.1.74 | SA04_RS08985 or WP_001270913.1 | -
5-Nucleotidase (dGMP) | dGMP + H2O → Deoxyguanosine + phosphate | cytosol | 3.1.3.5, 3.1.3.89 | SA04_RS20680 or SA04_RS16080 or SA04_RS23020 | -
3, 5-Cyclic-Nucleotide Phosphodiesterase | 3,5-cyclic GMP(1-) + H2O → GMP + H+ | cytosol | 3.1.4.17, 3.1.4.35 | SA04_RS23540 | -
Guanylate Kinase (GMP:ATP) | ATP + GMP ⇌ ADP + GDP | cytosol | 2.7.4.8 | (WP_000046966.1 or SA04_RS21245) or (SA04_RS21245 or WP_000046966.1) | -
guanylate kinase (GMPdATP) | dATP + GMP ⇌ dADP + GDP | cytosol | 2.7.4.8 | WP_000046966.1 or SA04_RS21245 | -
adenylate kinase (dATP) | AMP + dATP ⇌ ADP + dADP | cytosol | - | 1265657.3.2012_17.peg | -
Nucleoside-Diphosphate Kinase (ATP:dADP) | ATP + dADP ⇌ ADP + dATP | cytosol | 2.7.4.6 | SA04_RS23135 or WP_000963846.1 | -
ATP:AMP Phosphotransferase Ec:2.7.4.11 | ATP + dAMP(2-) ⇌ ADP + dADP | cytosol | 2.7.4.11 | SA04_RS16110 or WP_001220237.1 | -
GMP Reductase | GMP + 2 H+ + NADPH → IMP + NADP+ + Ammonium | cytosol | 1.7.1.7 | 1265657.3.428.peg | -
Adenylosuccinate Synthase | L-aspartate + GTP + IMP → N6-(1,2-Dicarboxyethyl)-AMP + GDP + 2 H+ + phosphate | cytosol | 6.3.4.4 | 1265657.3.3248.peg | -
IMP Dehydrogenase | H2O + IMP + NAD+ → H+ + NADH + Xanthosine 5-phosphate | cytosol | 1.1.1.205 | 1265657.3.1536_19.peg | -
GMP Synthase | ATP + L-glutamine + H2O + Xanthosine 5-phosphate → AMP + L-glutamate + GMP + 2 H+ + Diphosphate | cytosol | 6.3.5.2 | 1265657.3.1535_17.peg | -
5-Nucleotidase (GMP) | GMP + H2O → Guanosine + phosphate | cytosol | 3.1.3.5 | SA04_RS20680 or SA04_RS23020 or SA04_RS16080 | -
Guanosine ribohydrolase | Guanosine + H2O → Guanine + D-ribose | cytosol | 3.2.2.1 | SA04_RS23105 | -
guanosine kinase | ATP + Guanosine → ADP + GMP + H+ | cytosol | 2.7.1.73 | SA04_RS16095 | -
Guanosine Aminohydrolase | Guanosine + H2O + H+ ⇌ Ammonium + xanthosine | cytosol | 3.5.4.15 | SA04_RS19125 | -
Xanthosine hydrolase | H2O + xanthosine → D-ribose + Xanthine | cytosol | 3.2.2.8 | SA04_RS23105 | -
5-Nucleotidase (XMP) | H2O + Xanthosine 5-phosphate → phosphate + xanthosine | cytosol | 3.1.3.5 | SA04_RS23020 or SA04_RS16080 or SA04_RS20680 | -
Ribonucleoside-Diphosphate Reductase (ADP) | ADP + Reduced thioredoxin → dADP + H2O + Oxidized thioredoxin | cytosol | 1.17.4.1 | SA04_RS12745 or (SA04_RS10660 and SA04_RS10670 and SA04_RS10665) or SA04_RS12750 | -
Ribonucleoside-Diphosphate Reductase (GDP) | GDP + Reduced thioredoxin → dGDP + H2O + Oxidized thioredoxin | cytosol | 1.17.4.1 | SA04_RS12745 or (SA04_RS10665 and SA04_RS10670 and SA04_RS10660) or SA04_RS12750 | -
Ribonucleoside-Diphosphate Reductase (UDP) | Reduced thioredoxin + UDP → dUDP + H2O + Oxidized thioredoxin | cytosol | 1.17.4.1 | SA04_RS12745 or (SA04_RS10665 and SA04_RS10660 and SA04_RS10670) or SA04_RS12750 | -
ribonucleoside-triphosphate reductase (ATP) | ATP + Reduced thioredoxin → dATP + H2O + Oxidized thioredoxin | cytosol | 1.17.4.2 | SA04_RS22090 | -
ribonucleoside-triphosphate reductase (GTP) | GTP + Reduced thioredoxin → dGTP + H2O + Oxidized thioredoxin | cytosol | 1.17.4.2 | SA04_RS22090 | -
Sulfate Adenylyltransferase | ATP + H+ + sulfate → 5-adenylyl sulfate(2-) + Diphosphate | cytosol | 2.7.7.4 | 1265657.3.113_9.peg or 1265657.3.114_10.peg | -
Adenylyl-Sulfate Kinase | 5-adenylyl sulfate(2-) + ATP → ADP + H+ + Phosphoadenosine phosphosulfate | cytosol | 2.7.1.25 | 1265657.3.112.peg | -
3, 5-Bisphosphate Nucleotidase (Paps) | H2O + Phosphoadenosine phosphosulfate → 5-adenylyl sulfate(2-) + phosphate | cytosol | 3.1.3.7 | WP_001241923.1 | -
Thymidine Kinase (ATP:Thymidine) | ATP + Thymidine → ADP + dTMP + H+ | cytosol | 2.7.1.145, 2.7.1.21 | (WP_000068097.1 or SA04_RS16160) or WP_001173663.1 | -
UMP Kinase | ATP + UMP ⇌ ADP + UDP | cytosol | 2.7.4.14, 2.7.4.22, 2.7.4.4 | (SA04_RS16110 or WP_001220237.1) or (WP_000046966.1 or SA04_RS21245) | -
ITPcytidine 5-phosphotransferase | Cytidine + ITP(3-) → CMP + H+ + IDP(3-) | cytosol | 2.7.4.14 | (SA04_RS17485 or WP_000125007.1) or (SA04_RS07875 or WP_000806795.1) | -
Nucleoside-Diphosphate Kinase (ATP:IDP) | ATP + IDP(3-) ⇌ ADP + ITP(3-) | cytosol | 2.7.4.6 | SA04_RS23135 or WP_000963846.1 | -